Transport in an organism or community that the file does not name
Subsystem of E. coli iJR904 (bioasp/meneco-pp), a genome-scale metabolic model of an organism or community that the file does not name. It holds 5 reactions.
The model file names no subsystems; reactions are grouped by the subsystem or pathway that their identifiers have in BiGG, VMH, KEGG or MetaCyc, so a group may be only a fragment of its pathway.

reaction | equation | compartment | EC | gene rule | PMID
ADNt2rpp | Adenosine [periplasm] + H+ [periplasm] <-> H+ [cytosol] + Adenosine [cytosol] | several | - | - | -
DsbA protein reoxidation reaction (aerobic) | Periplasmic protein disulfide isomerase I (reduced) [periplasm] + Ubiquinone-8 [cytosol] -> Periplasmic protein disulfide isomerase I (oxidized) [periplasm] + Ubiquinol-8 [cytosol] | several | - | - | -
DsbA protein reoxidation reaction (anaerobic) | Periplasmic protein disulfide isomerase I (reduced) [periplasm] + Menaquinone 8 [cytosol] -> Periplasmic protein disulfide isomerase I (oxidized) [periplasm] + Menaquinol 8 [cytosol] | several | - | - | -
GLCtexi | glc-D [extraorganism] -> glc-D [periplasm] | several | - | - | -
INSt2rpp | H+ [periplasm] + Inosine [periplasm] <-> H+ [cytosol] + Inosine [cytosol] | several | - | - | -